One subsystem of Bordetella_SEED_model (BioSystemsUM/merlinv4_paper), a genome-scale metabolic model of an organism or community that the file does not name: 4 reactions and 6 genes.
The model file names no subsystems; reactions are grouped by the subsystem or pathway that their identifiers have in BiGG, VMH, KEGG or MetaCyc, so a group may be only a fragment of its pathway.

reaction | equation | compartment | EC | gene rule | PMID
(S)-3-Hydroxybutanoyl-CoA:NADP+ oxidoreductase | NADP + (S)-3-Hydroxybutyryl-CoA ⇌ NADPH + H+ + Acetoacetyl-CoA | cytosol_0 | 1.1.1.157 | (BP0217 or BP1917) or (BP1917 or BP0217) | -
rxn03871 | H2O + 2-Oxocyclohexane-1-carbonyl-CoA ⇌ 2 H+ + Pimeloyl-CoA | cytosol_0 | 3.1.2.- | BP3750 | -
4-Carboxymuconolactone carboxy-lyase | H+ + 4-Carboxymuconolactone → CO2 + 3-oxoadipate-enol-lactone | cytosol_0 | 4.1.1.44 | BP0231 | -
4-Carboxymethylbut-3-en-4-olide enol-lactonohydrolase | H2O + 3-oxoadipate-enol-lactone → H+ + 3-Oxoadipate | cytosol_0 | 3.1.1.24 | BP0225 or BP2114 | -

Genes: BP0217, BP1917, BP3750, BP0231, BP0225, BP2114

Subsystem: Benzoate degradation